One subsystem of 69823.0 (lanl/friendlyNets), a genome-scale metabolic model of Selenomonas sputigena: 11 reactions and 8 genes.
The model file names no subsystems; reactions are grouped by the subsystem or pathway that their identifiers have in BiGG, VMH, KEGG or MetaCyc, so a group may be only a fragment of its pathway.

- NADP + 2-C-methyl-D-erythritol4-phosphate ⇌ NADPH + 1-deoxy-D-xylulose5-phosphate + H+ in the cytosol. 1-Deoxy-D-xylulose-5-phosphate isomeroreductase (EC 1.1.1.267), encoded by WP_265071702.1.
- CTP + 2-C-methyl-D-erythritol4-phosphate → PPi + 4--cytidine5-diphospho-2-C-methyl-D-erythritol in the cytosol. CTP: 2-C-Methyl-D-erythritol 4-phosphate cytidylyltransferase (EC 2.7.7.60), encoded by WP_265070038.1.
- 4--cytidine5-diphospho-2-C-methyl-D-erythritol + ATP → ADP + H+ + 2-phospho-4--cytidine5-diphospho-2-C-methyl-D-erythritol in the cytosol. ATP:4-(Cytidine 5'-diphospho)-2-C-methyl-D-erythritol 2-phosphotransferase (EC 2.7.1.148), encoded by WP_265070109.1.
- 2-phospho-4--cytidine5-diphospho-2-C-methyl-D-erythritol ⇌ 2-C-methyl-D-erythritol2-4-cyclodiphosphate + CMP in the cytosol. 2-Phospho-4-(cytidine 5'-diphospho)-2-C-methyl-D-erythritol CMP-lyase (cyclizing) (EC 4.6.1.12), encoded by WP_265070037.1.
- 2 H+ + 2-C-methyl-D-erythritol2-4-cyclodiphosphate + 2 Reducedferredoxin → H2O + 1-Hydroxy-2-methyl-2-butenyl 4-diphosphate + 2 Oxidizedferredoxin in the cytosol. (E)-4-hydroxy-3-methylbut-2-en-1-yl-diphosphate:oxidized ferredoxinoxidoreductase (hydrating) (EC 1.17.7.1), no gene assigned.
- 1-Hydroxy-2-methyl-2-butenyl 4-diphosphate + NADH + H+ → DMAPP + H2O + NAD in the cytosol. 1-hydroxy-2-methyl-2-(E)-butenyl 4-diphosphate reductase (dmpp) (EC 1.17.1.2), encoded by WP_265071646.1.
- Isopentenyldiphosphate + DMAPP → PPi + H+ + Geranyldiphosphate in the cytosol. Dimethylallyl-diphosphate:isopentenyl-diphosphate (EC 2.5.1.1), no gene assigned.
- Geranyldiphosphate + Isopentenyldiphosphate → PPi + H+ + Farnesyldiphosphate in the cytosol. Geranyl-diphosphate:isopentenyl-diphosphate geranyltrans-transferase (EC 2.5.1.10), encoded by WP_009646036.1.
- 4 Isopentenyldiphosphate + Farnesyldiphosphate → 4 PPi + 4 H+ + all-trans-Heptaprenyl diphosphate in the cytosol. (2E,6E)-farnesyl-diphosphate:isopentenyl-diphosphate farnesyltranstransferase (adding 4 isopentenyl units) (EC 2.5.1.30), encoded by WP_265070867.1 or WP_265071730.1.
- NADPH + H+ + 1-Hydroxy-2-methyl-2-butenyl 4-diphosphate → H2O + NADP + Isopentenyldiphosphate in the cytosol. isopentenyl-diphosphate:NAD(P)+ oxidoreductase (EC 1.17.1.2), encoded by WP_265071646.1.
- 7 Isopentenyldiphosphate + trans,trans,cis-Geranylgeranyl diphosphate → 7 PPi + 7 H+ + Bactoprenyl diphosphate in the cytosol. (2E,6E)-farnesyl-diphosphate:isopentenyl-diphosphate cistransferase (adding 8 isopentenyl units) (EC 2.5.1.31), no gene assigned.

Genes: WP_265071702.1, WP_265070037.1, WP_265070109.1, WP_265071646.1, WP_265070038.1, WP_009646036.1, WP_265070867.1, WP_265071730.1

Subsystem: Terpenoid backbone biosynthesis